Phenylalanine metabolism in Pseudomonas stutzeri SLG510A3 8
Subsystem of AGORA2 Pseudomonas stutzeri SLG510A3 8, a genome-scale metabolic model of Pseudomonas stutzeri SLG510A3 8, version 2.01. It holds 14 reactions and 16 genes.
Reactions are grouped by the subsystem they have in other AGORA2 strains.

reaction | equation | compartment | EC | gene rule | PMID
3-deoxy-D-arabino-heptulosonate 7-phosphate synthetase | D-Erythrose 4-phosphate + H2O + Phosphoenolpyruvate => 2-Dehydro-3-deoxy-D-arabino-heptonate 7-phosphate + phosphate | cytoplasm | 4.1.2.15 | (Pseudomonas_stutzeri_SLG510A3_8__.RAST.CDS.2395 or Pseudomonas_stutzeri_SLG510A3_8__.RAST.CDS.1273) and Pseudomonas_stutzeri_SLG510A3_8__.RAST.CDS.1651 and unknown gene | -
3-dehydroquinate synthase | 2-Dehydro-3-deoxy-D-arabino-heptonate 7-phosphate => 3-Dehydroquinate + phosphate | cytoplasm | 4.2.3.4 | Pseudomonas_stutzeri_SLG510A3_8__.RAST.CDS.622 | -
3-dehydroquinate dehydratase, irreversible | 3-Dehydroquinate => 3-Dehydroshikimate + H2O | cytoplasm | 4.2.1.10 | Pseudomonas_stutzeri_SLG510A3_8__.RAST.CDS.3517 | -
shikimate dehydrogenase | 3-Dehydroshikimate + H+ + NADPH <=> NADP+ + Shikimate | cytoplasm | 1.1.1.25 | Pseudomonas_stutzeri_SLG510A3_8__.RAST.CDS.28 | -
shikimate kinase | ATP + Shikimate => ADP + H+ + Shikimate 5-phosphate | cytoplasm | 2.7.1.71 | Pseudomonas_stutzeri_SLG510A3_8__.RAST.CDS.621 | -
3-phosphoshikimate 1-carboxyvinyltransferase | Phosphoenolpyruvate + Shikimate 5-phosphate <=> 5-O-(1-Carboxyvinyl)-3-phosphoshikimate + phosphate | cytoplasm | 2.5.1.19 | Pseudomonas_stutzeri_SLG510A3_8__.RAST.CDS.2063 | -
chorismate synthase | 5-O-(1-Carboxyvinyl)-3-phosphoshikimate => chorismate + phosphate | cytoplasm | 4.2.3.5 | Pseudomonas_stutzeri_SLG510A3_8__.RAST.CDS.1753 | -
chorismate mutase | chorismate => Prephenate | cytoplasm | 5.4.99.5 | - | -
L-arogenate:2-oxoglutarate aminotransferase | L-Arogenate + Oxaloacetate <=> L-aspartate + Prephenate | cytoplasm | 2.6.1.57 | Pseudomonas_stutzeri_SLG510A3_8__.RAST.CDS.3219 or Pseudomonas_stutzeri_SLG510A3_8__.RAST.CDS.2062 | -
prephenate dehydratase | H+ + Prephenate => CO2 + H2O + keto-phenylpyruvate | cytoplasm | 4.2.1.51 | Pseudomonas_stutzeri_SLG510A3_8__.RAST.CDS.2061 | -
Phenylalanine Transaminase | 2-Oxoglutarate + L-phenylalanine <=> L-glutamate + keto-phenylpyruvate | cytoplasm | 2.6.1.1, 2.6.1.42, 2.6.1.5, 2.6.1.57, 2.6.1.58, 2.6.1.9 | Pseudomonas_stutzeri_SLG510A3_8__.RAST.CDS.3219 or (Pseudomonas_stutzeri_SLG510A3_8__.RAST.CDS.1035 and Pseudomonas_stutzeri_SLG510A3_8__.RAST.CDS.2062) or Pseudomonas_stutzeri_SLG510A3_8__.RAST.CDS.3219 | -
Phenylpyruvate:Oxygen Oxidoreductase (Hydroxylating, Decarboxylating) | O2 + keto-phenylpyruvate => 2-Hydroxyphenylacetate + CO2 | cytoplasm | 1.13.11.27 | Pseudomonas_stutzeri_SLG510A3_8__.RAST.CDS.282 or Pseudomonas_stutzeri_SLG510A3_8__.RAST.CDS.855 | -
L-Phenylalanine,tetrahydrobiopterin:oxygen oxidoreductase | O2 + L-phenylalanine + 5,6,7,8-tetrahydrobiopterin => 6,7-dihydrobiopterin + H2O + L-tyrosine | cytoplasm | 1.14.16.1 | Pseudomonas_stutzeri_SLG510A3_8__.RAST.CDS.3687 | -
L-Phenylalanine, Tetrahydrobiopterin:Oxygen Oxidoreductase (4-Hydroxylating) | O2 + L-phenylalanine + 5,6,7,8-tetrahydrobiopterin => 4a-hydroxytetrahydrobiopterin + L-tyrosine | cytoplasm | - | Pseudomonas_stutzeri_SLG510A3_8__.RAST.CDS.3687 | -